One subsystem of 328812.0 (lanl/friendlyNets), a genome-scale metabolic model of Parabacteroides goldsteinii: 10 reactions and 17 genes.
The model file names no subsystems; reactions are grouped by the subsystem or pathway that their identifiers have in BiGG, VMH, KEGG or MetaCyc, so a group may be only a fragment of its pathway.

- ATP + Pyruvate + H2CO3 -> ADP + Phosphate + Oxaloacetate + H+ in the cytosol. Pyruvate:carbon-dioxide ligase (ADP-forming) (EC 6.4.1.1), encoded by UBD77104.1 or UBD76737.1.
- L-Malate + NAD <-> NADH + Oxaloacetate + H+ in the cytosol. (S)-malate:NAD+ oxidoreductase (EC 1.1.1.299, 1.1.1.37), encoded by UBD75164.1 or UBD76298.1.
- H2O + Acetyl-CoA + Oxaloacetate -> CoA + H+ + Citrate in the cytosol. acetyl-CoA:oxaloacetate C-acetyltransferase (thioester-hydrolysing) (EC 2.3.3.1, 2.3.3.16, 2.3.3.3), encoded by UBD76084.1.
- Citrate <-> H2O + cis-Aconitate in the cytosol. citrate hydro-lyase (cis-aconitate-forming) (EC 4.2.1.3, 4.2.1.4), encoded by UBD76083.1.
- Isocitrate <-> cis-Aconitate + H2O in the cytosol. isocitrate hydro-lyase (cis-aconitate-forming) (EC 4.2.1.3), encoded by UBD76083.1.
- ATP + CoA + Succinate -> Succinyl-CoA + ADP + Phosphate in the cytosol. Succinate:CoA ligase (ADP-forming) (EC 6.2.1.5), encoded by UBD76614.1 and UBD76615.1.
- L-Malate <-> H2O + Fumarate in the cytosol. (S)-malate hydro-lyase (fumarate-forming) (EC 4.2.1.2), encoded by UBD73606.1 or UBD74854.1.
- Isocitrate + NADP <-> NADPH + H+ + Oxalosuccinate in the cytosol. Isocitrate:NADP+ oxidoreductase (decarboxylating) (EC 1.1.1.42), encoded by UBD77681.1.
- Oxalosuccinate + H+ -> 2-Oxoglutarate + CO2 in the cytosol. oxalosuccinate carboxy-lyase (2-oxoglutarate-forming) (EC 1.1.1.42, 4.1.1.-), encoded by UBD77681.1.
- CoA + 2-Oxoglutarate + 2 Oxidizedferredoxin -> CO2 + H+ + Succinyl-CoA + 2 Reducedferredoxin in the cytosol. 2-oxoglutarate:ferredoxin oxidoreductase (decarboxylating) (EC 1.2.7.3), encoded by UBD75992.1 or UBD73648.1 or UBD75994.1 or UBD73649.1 or UBD75991.1 or UBD73649.1 or UBD75995.1.

Genes: UBD77681.1, UBD77104.1, UBD76737.1, UBD75164.1, UBD76298.1, UBD76614.1, UBD76615.1, UBD73606.1, UBD74854.1, UBD76083.1, UBD76084.1, UBD75992.1, UBD73648.1, UBD75994.1, UBD73649.1, UBD75991.1, UBD75995.1

Subsystem: Citrate cycle (TCA cycle)